Histidine metabolism in Clostridium sticklandii DSM 519
Subsystem of AGORA 1.03 Clostridium sticklandii DSM 519, a genome-scale metabolic model of Clostridium sticklandii DSM 519. It holds 16 reactions and 18 genes.

reaction | equation | compartment | EC | gene rule | PMID
ATP phosphoribosyltransferase | ATP + 5-Phospho-alpha-D-ribose 1-diphosphate => Diphosphate + 1-(5-Phosphoribosyl)-ATP | cytosol | 2.4.2.17 | 499177.3.peg.513 or 499177.3.peg.518 | -
phosphoribosyl-ATP pyrophosphatase | Water + 1-(5-Phosphoribosyl)-ATP => proton + Diphosphate + 1-(5-Phosphoribosyl)-AMP | cytosol | 3.6.1.31 | (g.1828.peg.2241 or g.1828.peg.2193) and g.1828.peg.2193 | -
phosphoribosyl-AMP cyclohydrolase | Water + 1-(5-Phosphoribosyl)-AMP => 1-(5-Phosphoribosyl)-5-[(5-phosphoribosylamino)methylideneamino]imidazole-4-carboxamide | cytosol | 3.5.4.19 | (g.1828.peg.2241 or g.1828.peg.2193) and g.1828.peg.2193 | -
1-(5-phosphoribosyl)-5-[(5-phosphoribosylamino)methylideneamino)imidazole-4-carboxamide isomerase | 1-(5-Phosphoribosyl)-5-[(5-phosphoribosylamino)methylideneamino]imidazole-4-carboxamide <=> 5-[(5-phospho-1-deoxyribulos-1-ylamino)methylideneamino]-1-(5-phosphoribosyl)imidazole-4-carboxamide | cytosol | 5.3.1.16 | g.1828.peg.2424 | -
Imidazole-glycerol-3-phosphate synthase | L-glutamine + 5-[(5-phospho-1-deoxyribulos-1-ylamino)methylideneamino]-1-(5-phosphoribosyl)imidazole-4-carboxamide => 5-Amino-1-(5-Phospho-D-ribosyl)imidazole-4-carboxamide + D-erythro-1-(Imidazol-4-yl)glycerol 3-phosphate + L-glutamate(1-) + proton | cytosol | 2.4.2.-, 4.1.3.-, 4.3.2. | 499177.3.peg.517 | -
imidazoleglycerol-phosphate dehydratase | D-erythro-1-(Imidazol-4-yl)glycerol 3-phosphate => Water + 3-(Imidazol-4-yl)-2-oxopropyl phosphate | cytosol | 4.2.1.19 | 499177.3.peg.516 | -
Histidinol-phosphate aminotransferase (EC 2.6.1.9) | 2-Oxoglutarate + L-Histidinol phosphate <=> L-glutamate(1-) + 3-(Imidazol-4-yl)-2-oxopropyl phosphate | cytosol | 2.6.1.9 | 499177.3.peg.515 | -
histidinol-phosphatase | Water + L-Histidinol phosphate => L-Histidinol + hydrogenphosphate | cytosol | 3.1.3.15 | 499177.3.peg.2349 | -
histidinol dehydrogenase | Water + L-Histidinol + 2 Nicotinamide adenine dinucleotide => 3 proton + L-histidine + 2 Nicotinamide adenine dinucleotide - reduced | cytosol | 1.1.1.23 | 499177.3.peg.514 or 499177.3.peg.521 | -
Histidase | L-histidine => Ammonium + Urocanate | cytosol | - | g.1828.peg.1167 | -
Urocanase | Water + Urocanate => 4-Imidazolone-5-propanoate | cytosol | 4.2.1.49 | g.1828.peg.1310 | -
Imidazolonepropionase | 4-Imidazolone-5-propanoate + Water => N-Formimidoyl-L-glutamate + proton | cytosol | 3.5.2, 3.5.2.7 | g.1828.peg.532 | -
formimidoylglutamase | N-Formimidoyl-L-glutamate + Water + proton => Formamide + L-glutamate(1-) | cytosol | 3.5.3.8 | g.1828.peg.1337 or g.1828.peg.1931 | -
L-histidinol:NAD+ oxidoreductase | L-Histidinol + Nicotinamide adenine dinucleotide <=> proton + L-Histidinal + Nicotinamide adenine dinucleotide - reduced | cytosol | - | g.1828.peg.2162 or g.1828.peg.2162 | -
L-histidinal:NAD+ oxidoreductase | Water + L-Histidinal + Nicotinamide adenine dinucleotide => 2 proton + L-histidine + Nicotinamide adenine dinucleotide - reduced | cytosol | - | g.1828.peg.2162 or g.1828.peg.2162 | -
Imidazole Acetaldeyde Dehydrogenase | Water + imidazole-4-acetaldehyde + Nicotinamide adenine dinucleotide => 2 proton + imidazol-4-ylacetate + Nicotinamide adenine dinucleotide - reduced | cytosol | 1.2.1.3 | g.1828.peg.2211 | -

Genes: 499177.3.peg.513, 499177.3.peg.518, g.1828.peg.1337, g.1828.peg.1931, g.1828.peg.1167, 499177.3.peg.514, 499177.3.peg.521, g.1828.peg.2162, 499177.3.peg.2349, 499177.3.peg.515, 499177.3.peg.517, 499177.3.peg.516, g.1828.peg.2211, g.1828.peg.532, g.1828.peg.2241, g.1828.peg.2193, g.1828.peg.2424, g.1828.peg.1310